Lipopolysaccharide Biosynthesis / Recycling in an organism or community that the file does not name
Subsystem of 795 (SBRG/Pseudomonas_putida_GEMs), a genome-scale metabolic model of an organism or community that the file does not name. It holds 11 reactions and 12 genes.
The model file names no subsystems; reactions are grouped by the subsystem or pathway that their identifiers have in BiGG, VMH, KEGG or MetaCyc, so a group may be only a fragment of its pathway.

1. 3 deoxy D manno octulosonic acid 8 phosphate synthase, EC 4.1.2.16
   D-Arabinose 5-phosphate + H2O + Phosphoenolpyruvate -> 3-Deoxy-D-manno-octulosonate 8-phosphate + Phosphate  (cytosol)
   Genes: PP_1611 or PP_1807

2. 3 deoxy manno octulosonate 8 phosphatase, EC 3.1.3.45
   H2O + 3-Deoxy-D-manno-octulosonate 8-phosphate -> 3-Deoxy-D-manno-2-octulosonate + Phosphate  (cytosol)
   Genes: PP_0956

3. 3 deoxy manno octulosonate cytidylyltransferase, EC 2.7.7.38
   CTP + 3-Deoxy-D-manno-2-octulosonate -> CMP-3-deoxy-D-manno-octulosonate + Diphosphate  (cytosol)
   Genes: PP_1902 or 12633_01462

4. 3-deoxy-D-manno-octulosonic acid transferase, EC 2.4.99.12
   CMP-3-deoxy-D-manno-octulosonate + 2,3,2'3'-Tetrakis(beta-hydroxymyristoyl)-D-glucosaminyl-1,6-beta-D-glucosamine 1,4'-bisphosphate -> CMP + H+ + KDO-lipid IV(A)  (cytosol)
   Genes: 12633_00379 or 12633_00381

5. sedoheptulose 7 phosphate isomerase, EC 5.3.1.28
   Sedoheptulose 7-phosphate -> D-Glycero-D-manno-heptose 7-phosphate  (cytosol)
   Genes: PP_1323

6. D glycero D manno heptose 7 phosphate kinase
   ATP + D-Glycero-D-manno-heptose 7-phosphate -> ADP + D-Glycero-D-manno-heptose 1,7-bisphosphate + H+  (cytosol)
   Genes: PP_4934

7. D glycero D manno heptose 1 7 bisphosphate phosphatase
   D-Glycero-D-manno-heptose 1,7-bisphosphate + H2O -> D-Glycero-D-manno-heptose 1-phosphate + Phosphate  (cytosol)
   Genes: PP_0059

8. D glycero D manno hepose 1 phosphate adenyltransferase, EC 2.7.7.70
   ATP + D-Glycero-D-manno-heptose 1-phosphate + H+ -> ADP-D-glycero-D-manno-heptose + Diphosphate  (cytosol)
   Genes: PP_4934

9. ADP D glycero D manno heptose epimerase, EC 5.1.3.20
   ADP-D-glycero-D-manno-heptose -> ADP-L-glycero-D-manno-heptose  (cytosol)
   Genes: PP_0501

10. undecaprenyl phosphate transport cytoplasm to periplasm
   Undecaprenyl phosphate [compartment p] -> Undecaprenyl phosphate [cytosol]

11. Tetraacyldisaccharide 4'kinase, EC 2.7.1.130
   ATP + Lipid A Disaccharide -> ADP + H+ + 2,3,2'3'-Tetrakis(beta-hydroxymyristoyl)-D-glucosaminyl-1,6-beta-D-glucosamine 1,4'-bisphosphate  (cytosol)
   Genes: 12633_01460